Nitrogen metabolism in an organism or community that the file does not name
Subsystem of bin4_IDBA_re-assembly_contigs.fa_assembly.RAST.mdl (vicru93/Community-scale-metabolic-modelling-in-AD), a genome-scale metabolic model of an organism or community that the file does not name. It holds 6 reactions and 4 genes.
The model file names no subsystems; reactions are grouped by the subsystem or pathway that their identifiers have in BiGG, VMH, KEGG or MetaCyc, so a group may be only a fragment of its pathway.

1. ammonium-hydroxide:NADP+ oxidoreductase (rxn00568_c0), EC 1.7.1.4, 1.7.1.15, 1.6.6.-
   3 NADH + 5 H+ + Nitrite => 2 H2O + 3 NAD + NH3  (cytosol)
   Genes: bin4_IDBA_re-assembly_contigs.fa_assembly.RAST.CDS.617 and bin4_IDBA_re-assembly_contigs.fa_assembly.RAST.CDS.617_mRNA

2. ammonia:NAD+ oxidoreductase (rxn00109_c0), EC 1.7.1.10, 1.7.99.1
   H2O + NAD + NH3 <=> NADH + 2 H+ + Hydroxylamine  (cytosol)
   Genes: bin4_IDBA_re-assembly_contigs.fa_assembly.RAST.CDS.1897_mRNA and bin4_IDBA_re-assembly_contigs.fa_assembly.RAST.CDS.1897

3. Nitrite reductase (NAD(P)H) (rxn00569_c0), EC 1.7.1.4
   3 NADPH + 5 H+ + Nitrite => 2 H2O + 3 NADP + NH3  (cytosol)
   Genes: bin4_IDBA_re-assembly_contigs.fa_assembly.RAST.CDS.617 and bin4_IDBA_re-assembly_contigs.fa_assembly.RAST.CDS.617_mRNA

4. carbamate hydro-lyase (rxn05064_c0), EC 3.5.1.110, 4.2.1.104
   2 H+ + Carbamate => CO2 + NH3  (cytosol)

5. nitrite Reductase (Ubiquinole-8, periplasm) (rxn13647_c0)
   2 H+ + Nitrite + 3 Ubiquinol-8 => 2 H2O + NH3 + 3 Ubiquinone-8  (cytosol)

6. ammonia:ferricytochrome-c oxidoreductase (rxn03978_c0), EC 1.7.2.2
   8 H+ + Nitrite + 6 Cytochrome c2+ => 2 H2O + NH3 + 6 Cytochrome c3+  (cytosol)